AGORA2 Enterococcus faecium UAA1025: Tyrosine metabolism
Organism: Enterococcus faecium UAA1025
5 reactions and 9 genes.

- L-dopa + H+ => CO2 + Dopamine in the cytosol. 3-Hydroxy-L-Tyrosine Carboxy-Lyase (EC 4.1.1.28), encoded by 1158551.3.343.peg or 1158551.3.408.peg. MetaNetX MNXR94896.
- NAD+ + Prephenate => 3-(4-hydroxyphenyl)pyruvate + CO2 + NADH in the cytosol. prephenate dehydrogenase (EC 1.3.1.12), encoded by 1158551.3.1368_15.peg. MetaNetX MNXR4402.
- 2-Oxoglutarate + L-tyrosine <=> 3-(4-hydroxyphenyl)pyruvate + L-glutamate in the cytosol. Tyrosine Transaminase (EC 2.6.1.1, 2.6.1.5, 2.6.1.57, 2.6.1.9), encoded by 1158551.3.1982_21.peg or 1158551.3.2150_21.peg or 1158551.3.2618_21.peg or 1158551.3.749_18.peg or 1158551.3.821_21.peg. KEGG R00734; MetaNetX MNXR105000.
- NADP+ + Prephenate => 3-(4-hydroxyphenyl)pyruvate + CO2 + NADPH in the cytosol. PrephenateNADP+ oxidoreductase(decarboxylating) (EC 1.3.1.13), encoded by U9Y_RS14490. MetaNetX MNXR4403.
- H+ + L-tyrosine => CO2 + Tyramine in the cytosol. L-Tyrosine Carboxy-Lyase (EC 4.1.1.25, 4.1.1.28), encoded by 1158551.3.343.peg or 1158551.3.408.peg. KEGG R00736; MetaNetX MNXR104990.

Genes: 1158551.3.343.peg, 1158551.3.408.peg, 1158551.3.1368_15.peg, U9Y_RS14490, 1158551.3.1982_21.peg, 1158551.3.2150_21.peg, 1158551.3.2618_21.peg, 1158551.3.749_18.peg, 1158551.3.821_21.peg